Fatty acid metabolism - Caballeronia insecticola
KEGG pathway buo01212
Organism: Caballeronia insecticola (Prokaryotes > Bacteria > Betaproteobacteria > Caballeronia)
Genes are placed on KEGG's reference pathway by orthology. The organism may not use every step.
Class: Pathway map

[Fatty acid biosynthesis, elongation (module M00083, complete in this genome)]
(1) Acetyl-[acyl-carrier protein] + Malonyl-[acyl-carrier protein] => Acetoacetyl-[acp]. Acetyl-[acyl-carrier protein] + Malonyl-[acyl-carrier protein] <=> Acetoacetyl-[acp] + CO2 + Acyl-carrier protein (R04355, EC 2.3.1.179, 2.3.1.41). Catalysed by 3-oxoacyl-[acyl-carrier-protein] synthase I: fabB (BRPE64_DCDS06220), BRPE64_DCDS06260, BRPE64_DCDS07440; 3-oxoacyl-[acyl-carrier-protein] synthase II: fabF (BRPE64_ACDS19760), BRPE64_DCDS06230.
(2) Acetoacetyl-[acp] => (3R)-3-Hydroxybutanoyl-[acyl-carrier protein]. (3R)-3-Hydroxybutanoyl-[acyl-carrier protein] + NADP+ <=> Acetoacetyl-[acp] + NADPH + H+ (R04533, EC 1.1.1.100). Catalysed by 3-oxoacyl-[acyl-carrier protein] reductase: BRPE64_ACDS09410, BRPE64_ACDS16540, BRPE64_ACDS19780, BRPE64_ACDS21090, BRPE64_BCDS08700, BRPE64_BCDS11370, BRPE64_CCDS01140, BRPE64_CCDS02640, BRPE64_CCDS07990, BRPE64_DCDS06240, BRPE64_DCDS06710, BRPE64_DCDS07340, BRPE64_ECDS00200, BRPE64_ECDS00730, BRPE64_ECDS02130.
(3) (3R)-3-Hydroxybutanoyl-[acyl-carrier protein] => But-2-enoyl-[acyl-carrier protein]. (3R)-3-Hydroxybutanoyl-[acyl-carrier protein] <=> But-2-enoyl-[acyl-carrier protein] + H2O (R04428, EC 4.2.1.59). Catalysed by 3-hydroxyacyl-[acyl-carrier-protein] dehydratase: fabZ (BRPE64_ACDS12000).
(4) But-2-enoyl-[acyl-carrier protein] => Butyryl-[acp]. Butyryl-[acp] + NAD+ <=> But-2-enoyl-[acyl-carrier protein] + NADH + H+ (R04429, EC 1.3.1.9). Catalysed by enoyl-[acyl-carrier protein] reductase I: fabI (BRPE64_ACDS17670). Alternatively: Butyryl-[acp] + NADP+ <=> But-2-enoyl-[acyl-carrier protein] + NADPH + H+ (R04430, EC 1.3.1.10). Catalysed by enoyl-[acyl-carrier protein] reductase I: fabI.
(5) Butyryl-[acp] + Malonyl-[acyl-carrier protein] => 3-Oxohexanoyl-[acp]. Butyryl-[acp] + Malonyl-[acyl-carrier protein] <=> 3-Oxohexanoyl-[acp] + CO2 + Acyl-carrier protein (R04952, EC 2.3.1.179, 2.3.1.41). Catalysed by 3-oxoacyl-[acyl-carrier-protein] synthase I: fabB, BRPE64_DCDS06260, BRPE64_DCDS07440; 3-oxoacyl-[acyl-carrier-protein] synthase II: fabF, BRPE64_DCDS06230.
(6) 3-Oxohexanoyl-[acp] => (3R)-3-Hydroxyhexanoyl-[acyl-carrier protein]. (3R)-3-Hydroxyhexanoyl-[acyl-carrier protein] + NADP+ <=> 3-Oxohexanoyl-[acp] + NADPH + H+ (R04953, EC 1.1.1.100). Catalysed by 3-oxoacyl-[acyl-carrier protein] reductase: BRPE64_ACDS09410, BRPE64_ACDS16540, BRPE64_ACDS19780, BRPE64_ACDS21090, BRPE64_BCDS08700, BRPE64_BCDS11370, BRPE64_CCDS01140, BRPE64_CCDS02640, BRPE64_CCDS07990, BRPE64_DCDS06240, BRPE64_DCDS06710, BRPE64_DCDS07340, BRPE64_ECDS00200, BRPE64_ECDS00730, BRPE64_ECDS02130.
(7) (3R)-3-Hydroxyhexanoyl-[acyl-carrier protein] => trans-Hex-2-enoyl-[acp]. (3R)-3-Hydroxyhexanoyl-[acyl-carrier protein] <=> trans-Hex-2-enoyl-[acp] + H2O (R04954, EC 4.2.1.59). Catalysed by 3-hydroxyacyl-[acyl-carrier-protein] dehydratase: fabZ.
(8) trans-Hex-2-enoyl-[acp] => Hexanoyl-[acp]. Hexanoyl-[acp] + NAD+ <=> trans-Hex-2-enoyl-[acp] + NADH + H+ (R04955, EC 1.3.1.9). Catalysed by enoyl-[acyl-carrier protein] reductase I: fabI. Alternatively: Hexanoyl-[acp] + NADP+ <=> trans-Hex-2-enoyl-[acp] + NADPH + H+ (R04956, EC 1.3.1.10). Catalysed by enoyl-[acyl-carrier protein] reductase I: fabI.
(9) Hexanoyl-[acp] + Malonyl-[acyl-carrier protein] => 3-Oxooctanoyl-[acp]. Hexanoyl-[acp] + Malonyl-[acyl-carrier protein] <=> 3-Oxooctanoyl-[acp] + CO2 + Acyl-carrier protein (R04957, EC 2.3.1.179, 2.3.1.41). Catalysed by 3-oxoacyl-[acyl-carrier-protein] synthase I: fabB, BRPE64_DCDS06260, BRPE64_DCDS07440; 3-oxoacyl-[acyl-carrier-protein] synthase II: fabF, BRPE64_DCDS06230.
(10) 3-Oxooctanoyl-[acp] => (3R)-3-Hydroxyoctanoyl-[acyl-carrier protein]. (3R)-3-Hydroxyoctanoyl-[acyl-carrier protein] + NADP+ <=> 3-Oxooctanoyl-[acp] + NADPH + H+ (R04536, EC 1.1.1.100). Catalysed by 3-oxoacyl-[acyl-carrier protein] reductase: BRPE64_ACDS09410, BRPE64_ACDS16540, BRPE64_ACDS19780, BRPE64_ACDS21090, BRPE64_BCDS08700, BRPE64_BCDS11370, BRPE64_CCDS01140, BRPE64_CCDS02640, BRPE64_CCDS07990, BRPE64_DCDS06240, BRPE64_DCDS06710, BRPE64_DCDS07340, BRPE64_ECDS00200, BRPE64_ECDS00730, BRPE64_ECDS02130.
(11) (3R)-3-Hydroxyoctanoyl-[acyl-carrier protein] => trans-Oct-2-enoyl-[acp]. (3R)-3-Hydroxyoctanoyl-[acyl-carrier protein] <=> trans-Oct-2-enoyl-[acp] + H2O (R04537, EC 4.2.1.59). Catalysed by 3-hydroxyacyl-[acyl-carrier-protein] dehydratase: fabZ.
(12) trans-Oct-2-enoyl-[acp] => Octanoyl-[acp]. Octanoyl-[acp] + NAD+ <=> trans-Oct-2-enoyl-[acp] + NADH + H+ (R04958, EC 1.3.1.9). Catalysed by enoyl-[acyl-carrier protein] reductase I: fabI. Alternatively: Octanoyl-[acp] + NADP+ <=> trans-Oct-2-enoyl-[acp] + NADPH + H+ (R04959, EC 1.3.1.10). Catalysed by enoyl-[acyl-carrier protein] reductase I: fabI.
(13) Octanoyl-[acp] + Malonyl-[acyl-carrier protein] => 3-Oxodecanoyl-[acp]. Octanoyl-[acp] + Malonyl-[acyl-carrier protein] <=> 3-Oxodecanoyl-[acp] + CO2 + Acyl-carrier protein (R04960, EC 2.3.1.179, 2.3.1.41). Catalysed by 3-oxoacyl-[acyl-carrier-protein] synthase I: fabB, BRPE64_DCDS06260, BRPE64_DCDS07440; 3-oxoacyl-[acyl-carrier-protein] synthase II: fabF, BRPE64_DCDS06230.
(14) 3-Oxodecanoyl-[acp] => (3R)-3-Hydroxydecanoyl-[acyl-carrier protein]. (3R)-3-Hydroxydecanoyl-[acyl-carrier protein] + NADP+ <=> 3-Oxodecanoyl-[acp] + NADPH (R04534, EC 1.1.1.100). Catalysed by 3-oxoacyl-[acyl-carrier protein] reductase: BRPE64_ACDS09410, BRPE64_ACDS16540, BRPE64_ACDS19780, BRPE64_ACDS21090, BRPE64_BCDS08700, BRPE64_BCDS11370, BRPE64_CCDS01140, BRPE64_CCDS02640, BRPE64_CCDS07990, BRPE64_DCDS06240, BRPE64_DCDS06710, BRPE64_DCDS07340, BRPE64_ECDS00200, BRPE64_ECDS00730, BRPE64_ECDS02130.
(15) (3R)-3-Hydroxydecanoyl-[acyl-carrier protein] => trans-Dec-2-enoyl-[acp]. (3R)-3-Hydroxydecanoyl-[acyl-carrier protein] <=> trans-Dec-2-enoyl-[acp] + H2O (R04535, EC 4.2.1.59). Catalysed by 3-hydroxyacyl-[acyl-carrier-protein] dehydratase: fabZ.
(16) trans-Dec-2-enoyl-[acp] => Decanoyl-[acp]. Decanoyl-[acp] + NAD+ <=> trans-Dec-2-enoyl-[acp] + NADH + H+ (R04961, EC 1.3.1.9). Catalysed by enoyl-[acyl-carrier protein] reductase I: fabI. Alternatively: Decanoyl-[acp] + NADP+ <=> trans-Dec-2-enoyl-[acp] + NADPH + H+ (R04962, EC 1.3.1.10). Catalysed by enoyl-[acyl-carrier protein] reductase I: fabI.
(17) Decanoyl-[acp] + Malonyl-[acyl-carrier protein] => 3-Oxododecanoyl-[acp]. Decanoyl-[acp] + Malonyl-[acyl-carrier protein] <=> 3-Oxododecanoyl-[acp] + CO2 + Acyl-carrier protein (R04963, EC 2.3.1.179, 2.3.1.41). Catalysed by 3-oxoacyl-[acyl-carrier-protein] synthase I: fabB, BRPE64_DCDS06260, BRPE64_DCDS07440; 3-oxoacyl-[acyl-carrier-protein] synthase II: fabF, BRPE64_DCDS06230.
(18) 3-Oxododecanoyl-[acp] => (3R)-3-Hydroxydodecanoyl-[acyl-carrier protein]. (3R)-3-Hydroxydodecanoyl-[acyl-carrier protein] + NADP+ <=> 3-Oxododecanoyl-[acp] + NADPH + H+ (R04964, EC 1.1.1.100). Catalysed by 3-oxoacyl-[acyl-carrier protein] reductase: BRPE64_ACDS09410, BRPE64_ACDS16540, BRPE64_ACDS19780, BRPE64_ACDS21090, BRPE64_BCDS08700, BRPE64_BCDS11370, BRPE64_CCDS01140, BRPE64_CCDS02640, BRPE64_CCDS07990, BRPE64_DCDS06240, BRPE64_DCDS06710, BRPE64_DCDS07340, BRPE64_ECDS00200, BRPE64_ECDS00730, BRPE64_ECDS02130.
(19) (3R)-3-Hydroxydodecanoyl-[acyl-carrier protein] => trans-Dodec-2-enoyl-[acp]. (3R)-3-Hydroxydodecanoyl-[acyl-carrier protein] <=> trans-Dodec-2-enoyl-[acp] + H2O (R04965, EC 4.2.1.59). Catalysed by 3-hydroxyacyl-[acyl-carrier-protein] dehydratase: fabZ.
(20) trans-Dodec-2-enoyl-[acp] => Dodecanoyl-[acyl-carrier protein]. Dodecanoyl-[acyl-carrier protein] + NAD+ <=> trans-Dodec-2-enoyl-[acp] + NADH + H+ (R04724, EC 1.3.1.9). Catalysed by enoyl-[acyl-carrier protein] reductase I: fabI. Alternatively: Dodecanoyl-[acyl-carrier protein] + NADP+ <=> trans-Dodec-2-enoyl-[acp] + NADPH + H+ (R04725, EC 1.3.1.10). Catalysed by enoyl-[acyl-carrier protein] reductase I: fabI.
(21) Dodecanoyl-[acyl-carrier protein] + Malonyl-[acyl-carrier protein] => 3-Oxotetradecanoyl-[acp]. Dodecanoyl-[acyl-carrier protein] + Malonyl-[acyl-carrier protein] <=> 3-Oxotetradecanoyl-[acp] + CO2 + Acyl-carrier protein (R04726, EC 2.3.1.179, 2.3.1.41). Catalysed by 3-oxoacyl-[acyl-carrier-protein] synthase I: fabB, BRPE64_DCDS06260, BRPE64_DCDS07440; 3-oxoacyl-[acyl-carrier-protein] synthase II: fabF, BRPE64_DCDS06230.
(22) 3-Oxotetradecanoyl-[acp] => (3R)-3-Hydroxytetradecanoyl-[acyl-carrier protein]. (3R)-3-Hydroxytetradecanoyl-[acyl-carrier protein] + NADP+ <=> 3-Oxotetradecanoyl-[acp] + NADPH + H+ (R04566, EC 1.1.1.100). Catalysed by 3-oxoacyl-[acyl-carrier protein] reductase: BRPE64_ACDS09410, BRPE64_ACDS16540, BRPE64_ACDS19780, BRPE64_ACDS21090, BRPE64_BCDS08700, BRPE64_BCDS11370, BRPE64_CCDS01140, BRPE64_CCDS02640, BRPE64_CCDS07990, BRPE64_DCDS06240, BRPE64_DCDS06710, BRPE64_DCDS07340, BRPE64_ECDS00200, BRPE64_ECDS00730, BRPE64_ECDS02130.
(23) (3R)-3-Hydroxytetradecanoyl-[acyl-carrier protein] => trans-Tetradec-2-enoyl-[acp]. (3R)-3-Hydroxytetradecanoyl-[acyl-carrier protein] <=> trans-Tetradec-2-enoyl-[acp] + H2O (R04568, EC 4.2.1.59). Catalysed by 3-hydroxyacyl-[acyl-carrier-protein] dehydratase: fabZ.
(24) trans-Tetradec-2-enoyl-[acp] => Tetradecanoyl-[acp]. Tetradecanoyl-[acp] + NAD+ <=> trans-Tetradec-2-enoyl-[acp] + NADH + H+ (R04966, EC 1.3.1.9). Catalysed by enoyl-[acyl-carrier protein] reductase I: fabI. Alternatively: Tetradecanoyl-[acp] + NADP+ <=> trans-Tetradec-2-enoyl-[acp] + NADPH + H+ (R04967, EC 1.3.1.10). Catalysed by enoyl-[acyl-carrier protein] reductase I: fabI.
(25) Tetradecanoyl-[acp] + Malonyl-[acyl-carrier protein] => 3-Oxohexadecanoyl-[acp]. Tetradecanoyl-[acp] + Malonyl-[acyl-carrier protein] <=> 3-Oxohexadecanoyl-[acp] + CO2 + Acyl-carrier protein (R04968, EC 2.3.1.179, 2.3.1.41). Catalysed by 3-oxoacyl-[acyl-carrier-protein] synthase I: fabB, BRPE64_DCDS06260, BRPE64_DCDS07440; 3-oxoacyl-[acyl-carrier-protein] synthase II: fabF, BRPE64_DCDS06230.
(26) 3-Oxohexadecanoyl-[acp] => (3R)-3-Hydroxypalmitoyl-[acyl-carrier protein]. (3R)-3-Hydroxypalmitoyl-[acyl-carrier protein] + NADP+ <=> 3-Oxohexadecanoyl-[acp] + NADPH + H+ (R04543, EC 1.1.1.100). Catalysed by 3-oxoacyl-[acyl-carrier protein] reductase: BRPE64_ACDS09410, BRPE64_ACDS16540, BRPE64_ACDS19780, BRPE64_ACDS21090, BRPE64_BCDS08700, BRPE64_BCDS11370, BRPE64_CCDS01140, BRPE64_CCDS02640, BRPE64_CCDS07990, BRPE64_DCDS06240, BRPE64_DCDS06710, BRPE64_DCDS07340, BRPE64_ECDS00200, BRPE64_ECDS00730, BRPE64_ECDS02130.
(27) (3R)-3-Hydroxypalmitoyl-[acyl-carrier protein] => trans-Hexadec-2-enoyl-[acp]. (3R)-3-Hydroxypalmitoyl-[acyl-carrier protein] <=> trans-Hexadec-2-enoyl-[acp] + H2O (R04544, EC 4.2.1.59). Catalysed by 3-hydroxyacyl-[acyl-carrier-protein] dehydratase: fabZ.
(28) trans-Hexadec-2-enoyl-[acp] => Hexadecanoyl-[acp]. Hexadecanoyl-[acp] + NAD+ <=> trans-Hexadec-2-enoyl-[acp] + NADH + H+ (R04969, EC 1.3.1.9). Catalysed by enoyl-[acyl-carrier protein] reductase I: fabI. Alternatively: Hexadecanoyl-[acp] + NADP+ <=> trans-Hexadec-2-enoyl-[acp] + NADPH + H+ (R04970, EC 1.3.1.10). Catalysed by enoyl-[acyl-carrier protein] reductase I: fabI.

[beta-Oxidation (module M00087, complete in this genome)]
(1) Palmitoyl-CoA => trans-Hexadec-2-enoyl-CoA. Palmitoyl-CoA + FAD <=> trans-Hexadec-2-enoyl-CoA + FADH2 (R01279, EC 1.3.8.7, 1.3.8.8, 1.3.99.-). Catalysed by acyl-CoA dehydrogenase: BRPE64_ACDS17310, BRPE64_BCDS04500, BRPE64_DCDS06780, BRPE64_DCDS07780; long-chain-acyl-CoA dehydrogenase: BRPE64_DCDS06670, BRPE64_DCDS06830; acyl-CoA dehydrogenase: fadE (BRPE64_ACDS16530).
(2) trans-Hexadec-2-enoyl-CoA <=> (S)-3-Hydroxyhexadecanoyl-CoA. (S)-3-Hydroxyhexadecanoyl-CoA <=> trans-Hexadec-2-enoyl-CoA + H2O (R04738, EC 4.2.1.17). Catalysed by enoyl-CoA hydratase: paaF (BRPE64_ACDS24330).
(3) (S)-3-Hydroxyhexadecanoyl-CoA <=> 3-Oxopalmitoyl-CoA. (S)-3-Hydroxyhexadecanoyl-CoA + NAD+ <=> 3-Oxopalmitoyl-CoA + NADH + H+ (R04737, EC 1.1.1.35). Catalysed by 3-hydroxyacyl-CoA dehydrogenase: BRPE64_ACDS03070, BRPE64_ACDS13810, BRPE64_CCDS07230.
(4) 3-Oxopalmitoyl-CoA <=> Tetradecanoyl-CoA + Acetyl-CoA. Tetradecanoyl-CoA + Acetyl-CoA <=> CoA + 3-Oxopalmitoyl-CoA (R03991, EC 2.3.1.16). Catalysed by acetyl-CoA acyltransferase: BRPE64_ACDS13830, BRPE64_ACDS03080, BRPE64_ECDS00680.
(5) Tetradecanoyl-CoA => trans-Tetradec-2-enoyl-CoA. Tetradecanoyl-CoA + FAD <=> trans-Tetradec-2-enoyl-CoA + FADH2 (R03990, EC 1.3.8.7, 1.3.8.8, 1.3.99.-). Catalysed by acyl-CoA dehydrogenase: BRPE64_ACDS17310, BRPE64_BCDS04500, BRPE64_DCDS06780, BRPE64_DCDS07780; long-chain-acyl-CoA dehydrogenase: BRPE64_DCDS06670, BRPE64_DCDS06830; acyl-CoA dehydrogenase: fadE.
(6) trans-Tetradec-2-enoyl-CoA <=> (S)-3-Hydroxytetradecanoyl-CoA. (S)-3-Hydroxytetradecanoyl-CoA <=> trans-Tetradec-2-enoyl-CoA + H2O (R04740, EC 4.2.1.17). Catalysed by enoyl-CoA hydratase: paaF.
(7) (S)-3-Hydroxytetradecanoyl-CoA <=> 3-Oxotetradecanoyl-CoA. (S)-3-Hydroxytetradecanoyl-CoA + NAD+ <=> 3-Oxotetradecanoyl-CoA + NADH (R04739, EC 1.1.1.35). Catalysed by 3-hydroxyacyl-CoA dehydrogenase: BRPE64_ACDS03070, BRPE64_ACDS13810, BRPE64_CCDS07230.
(8) 3-Oxotetradecanoyl-CoA <=> Lauroyl-CoA + Acetyl-CoA. Lauroyl-CoA + Acetyl-CoA <=> CoA + 3-Oxotetradecanoyl-CoA (R03858, EC 2.3.1.16). Catalysed by acetyl-CoA acyltransferase: BRPE64_ACDS13830, BRPE64_ACDS03080, BRPE64_ECDS00680.
(9) Lauroyl-CoA => 2-trans-Dodecenoyl-CoA. Lauroyl-CoA + FAD <=> 2-trans-Dodecenoyl-CoA + FADH2 (R03857, EC 1.3.8.7, 1.3.8.8, 1.3.99.-). Catalysed by acyl-CoA dehydrogenase: BRPE64_ACDS17310, BRPE64_BCDS04500, BRPE64_DCDS06780, BRPE64_DCDS07780; long-chain-acyl-CoA dehydrogenase: BRPE64_DCDS06670, BRPE64_DCDS06830; acyl-CoA dehydrogenase: fadE.
(10) 2-trans-Dodecenoyl-CoA <=> (S)-3-Hydroxydodecanoyl-CoA. (S)-3-Hydroxydodecanoyl-CoA <=> 2-trans-Dodecenoyl-CoA + H2O (R04170, EC 4.2.1.17). Catalysed by enoyl-CoA hydratase: paaF.
(11) (S)-3-Hydroxydodecanoyl-CoA <=> 3-Oxododecanoyl-CoA. (S)-3-Hydroxydodecanoyl-CoA + NAD+ <=> 3-Oxododecanoyl-CoA + NADH + H+ (R04741, EC 1.1.1.35). Catalysed by 3-hydroxyacyl-CoA dehydrogenase: BRPE64_ACDS03070, BRPE64_ACDS13810, BRPE64_CCDS07230.
(12) 3-Oxododecanoyl-CoA <=> Decanoyl-CoA + Acetyl-CoA. Decanoyl-CoA + Acetyl-CoA <=> CoA + 3-Oxododecanoyl-CoA (R04742, EC 2.3.1.16). Catalysed by acetyl-CoA acyltransferase: BRPE64_ACDS13830, BRPE64_ACDS03080, BRPE64_ECDS00680.
(13) Decanoyl-CoA => trans-Dec-2-enoyl-CoA. Decanoyl-CoA + FAD <=> trans-Dec-2-enoyl-CoA + FADH2 (R04754, EC 1.3.8.7, 1.3.8.8, 1.3.99.-). Catalysed by acyl-CoA dehydrogenase: BRPE64_ACDS17310, BRPE64_BCDS04500, BRPE64_DCDS06780, BRPE64_DCDS07780; long-chain-acyl-CoA dehydrogenase: BRPE64_DCDS06670, BRPE64_DCDS06830; acyl-CoA dehydrogenase: fadE.
(14) trans-Dec-2-enoyl-CoA <=> (S)-Hydroxydecanoyl-CoA. (S)-Hydroxydecanoyl-CoA <=> trans-Dec-2-enoyl-CoA + H2O (R04744, EC 4.2.1.17). Catalysed by enoyl-CoA hydratase: paaF.
(15) (S)-Hydroxydecanoyl-CoA <=> 3-Oxodecanoyl-CoA. (S)-Hydroxydecanoyl-CoA + NAD+ <=> 3-Oxodecanoyl-CoA + NADH + H+ (R04743, EC 1.1.1.35). Catalysed by 3-hydroxyacyl-CoA dehydrogenase: BRPE64_ACDS03070, BRPE64_ACDS13810, BRPE64_CCDS07230.
(16) 3-Oxodecanoyl-CoA <=> Octanoyl-CoA + Acetyl-CoA. Octanoyl-CoA + Acetyl-CoA <=> CoA + 3-Oxodecanoyl-CoA (R03778, EC 2.3.1.16). Catalysed by acetyl-CoA acyltransferase: BRPE64_ACDS13830, BRPE64_ACDS03080, BRPE64_ECDS00680.
(17) Octanoyl-CoA => trans-Oct-2-enoyl-CoA. Octanoyl-CoA + FAD <=> trans-Oct-2-enoyl-CoA + FADH2 (R03777, EC 1.3.8.7, 1.3.8.8, 1.3.99.-). Catalysed by acyl-CoA dehydrogenase: BRPE64_ACDS17310, BRPE64_BCDS04500, BRPE64_DCDS06780, BRPE64_DCDS07780; long-chain-acyl-CoA dehydrogenase: BRPE64_DCDS06670, BRPE64_DCDS06830; acyl-CoA dehydrogenase: fadE.
(18) trans-Oct-2-enoyl-CoA <=> (S)-3-Hydroxyoctanoyl-CoA. (S)-3-Hydroxyoctanoyl-CoA <=> trans-Oct-2-enoyl-CoA + H2O (R04746, EC 4.2.1.17). Catalysed by enoyl-CoA hydratase: paaF.
(19) (S)-3-Hydroxyoctanoyl-CoA <=> 3-Oxooctanoyl-CoA. (S)-3-Hydroxyoctanoyl-CoA + NAD+ <=> 3-Oxooctanoyl-CoA + NADH + H+ (R04745, EC 1.1.1.35). Catalysed by 3-hydroxyacyl-CoA dehydrogenase: BRPE64_ACDS03070, BRPE64_ACDS13810, BRPE64_CCDS07230.
(20) 3-Oxooctanoyl-CoA <=> Hexanoyl-CoA + Acetyl-CoA. Hexanoyl-CoA + Acetyl-CoA <=> CoA + 3-Oxooctanoyl-CoA (R04747, EC 2.3.1.16). Catalysed by acetyl-CoA acyltransferase: BRPE64_ACDS13830, BRPE64_ACDS03080, BRPE64_ECDS00680.
(21) Hexanoyl-CoA => trans-Hex-2-enoyl-CoA. Hexanoyl-CoA + FAD <=> trans-Hex-2-enoyl-CoA + FADH2 (R04751, EC 1.3.8.7, 1.3.8.8, 1.3.99.-). Catalysed by acyl-CoA dehydrogenase: BRPE64_ACDS17310, BRPE64_BCDS04500, BRPE64_DCDS06780, BRPE64_DCDS07780; long-chain-acyl-CoA dehydrogenase: BRPE64_DCDS06670, BRPE64_DCDS06830; acyl-CoA dehydrogenase: fadE.
(22) trans-Hex-2-enoyl-CoA <=> (S)-Hydroxyhexanoyl-CoA. (S)-Hydroxyhexanoyl-CoA <=> trans-Hex-2-enoyl-CoA + H2O (R04749, EC 4.2.1.17). Catalysed by enoyl-CoA hydratase: paaF.
(23) (S)-Hydroxyhexanoyl-CoA <=> 3-Oxohexanoyl-CoA. (S)-Hydroxyhexanoyl-CoA + NAD+ <=> 3-Oxohexanoyl-CoA + NADH + H+ (R04748, EC 1.1.1.35). Catalysed by 3-hydroxyacyl-CoA dehydrogenase: BRPE64_ACDS03070, BRPE64_ACDS13810, BRPE64_CCDS07230.
(24) 3-Oxohexanoyl-CoA <=> Butanoyl-CoA + Acetyl-CoA. Acetyl-CoA + Butanoyl-CoA <=> CoA + 3-Oxohexanoyl-CoA (R01177, EC 2.3.1.16, 2.3.1.9). Catalysed by acetyl-CoA C-acetyltransferase: BRPE64_ACDS00980, BRPE64_ACDS13830, BRPE64_ACDS15610, BRPE64_ACDS15660, yfcY (BRPE64_ACDS16560), BRPE64_BCDS13410, BRPE64_CCDS03180, BRPE64_DCDS12180, BRPE64_ECDS03050; acetyl-CoA acyltransferase: BRPE64_ACDS13830, BRPE64_ACDS03080, BRPE64_ECDS00680.
(25) Butanoyl-CoA <=> Crotonoyl-CoA. Butanoyl-CoA + FAD <=> FADH2 + Crotonoyl-CoA (R01175, EC 1.3.8.7, 1.3.99.-). Catalysed by acyl-CoA dehydrogenase: BRPE64_ACDS17310, BRPE64_BCDS04500, BRPE64_DCDS06780, BRPE64_DCDS07780; acyl-CoA dehydrogenase: fadE.
(26) Crotonoyl-CoA <=> (S)-3-Hydroxybutanoyl-CoA. (S)-3-Hydroxybutanoyl-CoA <=> Crotonoyl-CoA + H2O (R03026, EC 4.2.1.17). Catalysed by enoyl-CoA hydratase: paaF.
(27) (S)-3-Hydroxybutanoyl-CoA <=> Acetoacetyl-CoA. (S)-3-Hydroxybutanoyl-CoA + NAD+ <=> Acetoacetyl-CoA + NADH + H+ (R01975, EC 1.1.1.35). Catalysed by 3-hydroxyacyl-CoA dehydrogenase: BRPE64_ACDS03070, BRPE64_ACDS13810, BRPE64_CCDS07230.
(28) Acetoacetyl-CoA <=> Acetyl-CoA. 2 Acetyl-CoA <=> CoA + Acetoacetyl-CoA (R00238, EC 2.3.1.16, 2.3.1.9). Catalysed by acetyl-CoA C-acetyltransferase: BRPE64_ACDS00980, BRPE64_ACDS13830, BRPE64_ACDS15610, BRPE64_ACDS15660, yfcY, BRPE64_BCDS13410, BRPE64_CCDS03180, BRPE64_DCDS12180, BRPE64_ECDS03050; acetyl-CoA acyltransferase: BRPE64_ACDS13830, BRPE64_ACDS03080, BRPE64_ECDS00680.

[Fatty acid biosynthesis, initiation (module M00082, complete in this genome)]
(1) Acetyl-CoA => Malonyl-CoA. ATP + Acetyl-CoA + HCO3- <=> ADP + Orthophosphate + Malonyl-CoA (R00742, EC 6.4.1.2). Catalysed by acetyl-CoA carboxylase, biotin carboxylase subunit: accC (BRPE64_ACDS23690); acetyl-CoA carboxylase carboxyl transferase subunit alpha: accA (BRPE64_ACDS17830); acetyl-CoA carboxylase carboxyl transferase subunit beta: accD (BRPE64_BCDS12780); acetyl-CoA carboxylase biotin carboxyl carrier protein: accB (BRPE64_ACDS23680).
(2) Malonyl-CoA => Malonyl-[acyl-carrier protein]. Malonyl-CoA + Acyl-carrier protein <=> CoA + Malonyl-[acyl-carrier protein] (R01626, EC 2.3.1.39). Catalysed by [acyl-carrier-protein] S-malonyltransferase: fabD (BRPE64_ACDS19790).
(3) From the substrate of step 1: Acetyl-CoA => Acetyl-[acyl-carrier protein]. Reaction R01624. No gene is listed for this step.
(4) Acetyl-[acyl-carrier protein] + Malonyl-[acyl-carrier protein] => Acetoacetyl-[acp]. Reaction R04355 (fabB, BRPE64_DCDS06260, BRPE64_DCDS07440, fabF, BRPE64_DCDS06230), as in step 1 of module M00083.
* Alternative to steps 3-4: Acetyl-CoA + Malonyl-[acyl-carrier protein] => Acetoacetyl-[acp]. Acetyl-CoA + Malonyl-[acyl-carrier protein] <=> Acetoacetyl-[acp] + CoA + CO2 (R10707, EC 2.3.1.180). Catalysed by 3-oxoacyl-[acyl-carrier-protein] synthase III: fabH (BRPE64_ACDS19800).

[Further reactions]
* Hexadecanoic acid => Palmitoyl-CoA. ATP + Hexadecanoic acid + CoA <=> AMP + Palmitoyl-CoA + Diphosphate (R01280, EC 6.2.1.3). Catalysed by long-chain-fatty-acid---CoA ligase: BRPE64_ACDS16570, BRPE64_ACDS24290.
* Hexadecanoyl-[acp] => 3-Oxostearoyl-[acp]. Hexadecanoyl-[acp] + Malonyl-[acyl-carrier protein] <=> 3-Oxostearoyl-[acp] + Acyl-carrier protein + CO2 (R07762, EC 2.3.1.179, 2.3.1.41). Catalysed by 3-oxoacyl-[acyl-carrier-protein] synthase I: fabB, BRPE64_DCDS06260, BRPE64_DCDS07440; 3-oxoacyl-[acyl-carrier-protein] synthase II: fabF, BRPE64_DCDS06230.
* 3-Oxostearoyl-[acp] => (3R)-3-Hydroxyoctadecanoyl-[acyl-carrier protein]. 3-Oxostearoyl-[acp] + NADPH + H+ <=> (3R)-3-Hydroxyoctadecanoyl-[acyl-carrier protein] + NADP+ (R07763, EC 1.1.1.100). Catalysed by 3-oxoacyl-[acyl-carrier protein] reductase: BRPE64_ACDS09410, BRPE64_ACDS16540, BRPE64_ACDS19780, BRPE64_ACDS21090, BRPE64_BCDS08700, BRPE64_BCDS11370, BRPE64_CCDS01140, BRPE64_CCDS02640, BRPE64_CCDS07990, BRPE64_DCDS06240, BRPE64_DCDS06710, BRPE64_DCDS07340, BRPE64_ECDS00200, BRPE64_ECDS00730, BRPE64_ECDS02130.
* (3R)-3-Hydroxyoctadecanoyl-[acyl-carrier protein] => (2E)-Octadecenoyl-[acp]. (3R)-3-Hydroxyoctadecanoyl-[acyl-carrier protein] <=> (2E)-Octadecenoyl-[acp] + H2O (R07764, EC 2.3.1.-, 4.2.1.-). Catalysed by 3-hydroxyacyl-[acyl-carrier-protein] dehydratase: fabZ.
* (2E)-Octadecenoyl-[acp] => Octadecanoyl-[acyl-carrier protein]. (2E)-Octadecenoyl-[acp] + NADH + H+ <=> Octadecanoyl-[acyl-carrier protein] + NAD+ (R07765, EC 1.3.1.9). Catalysed by enoyl-[acyl-carrier protein] reductase I: fabI.
* Links Stearoyl-CoA and Oleoyl-CoA. Stearoyl-CoA + 2 Ferrocytochrome b5 + Oxygen + 2 H+ <=> Oleoyl-CoA + 2 Ferricytochrome b5 + 2 H2O (R02222, EC 1.14.19.1). Catalysed by stearoyl-CoA desaturase (Delta-9 desaturase): BRPE64_ACDS05840.

[Modules complete in this genome]
* beta-Oxidation, acyl-CoA synthesis (M00086)
* Fatty acid biosynthesis, initiation (M00082)
* Fatty acid biosynthesis, elongation (M00083)
* beta-Oxidation (M00087)
